One subsystem of Path2Models BMID000000140490, a genome-scale metabolic model of Rhodospirillum photometricum DSM 122: 1 reaction and 1 gene.
The model assigns no subsystems; reactions are grouped by the KEGG pathway of their KEGG reaction, so a group may be only a fragment of its pathway. Arrows are two-way because the pipeline did not curate directions.

- H2O + UDP-D-glucose(2-) + 2 NAD(+) <=> 3 H(+) + 2 NADH(2-) + UDP-alpha-D-glucuronate(3-) in the intracellular. UDP-glucose:NAD+ 6-oxidoreductase (EC 1.1.1.22), encoded by RSPPHO_00815. KEGG R00286.

Subsystem: Ascorbate and aldarate metabolism